Nucleotides and nucleic acids in an organism or community that the file does not name
Subsystem of SRR9274992.asm1 (Gibbons-Lab/2021_microbiome_course_data), a genome-scale metabolic model of an organism or community that the file does not name. It holds 8 reactions and 3 genes.
The model file names no subsystems; reactions are grouped by the subsystem or pathway that their identifiers have in BiGG, VMH, KEGG or MetaCyc, so a group may be only a fragment of its pathway.

1. NAD kinase  GTP (NADK1), EC 2.7.1.23
   GTP + NAD+ => GDP + H+ + NADP+  (cytosol)
   Genes: k141_49_67
   MetaNetX MNXR101883

2. NAD kinase  dATP (NADK2), EC 2.7.1.23
   DATP + NAD+ => DADP + H+ + NADP+  (cytosol)
   Genes: k141_49_67
   MetaNetX MNXR101884

3. NAD kinase  dGTP (NADK3), EC 2.7.1.23
   DGTP + NAD+ => DGDP + H+ + NADP+  (cytosol)
   Genes: k141_49_67
   MetaNetX MNXR101885

4. NAD kinase  dCTP (NADK4), EC 2.7.1.23
   DCTP + NAD+ => DCDP + H+ + NADP+  (cytosol)
   Genes: k141_49_67
   MetaNetX MNXR101886

5. NAD kinase  dTTP (NADK5), EC 2.7.1.23
   DTTP + NAD+ => DTDP + H+ + NADP+  (cytosol)
   Genes: k141_49_67
   MetaNetX MNXR101887

6. Phosphoribosylformylglycinamidine synthase (PRFGS_1), EC 6.3.5.3
   ATP + N2-Formyl-N1-(5-phospho-D-ribosyl)glycinamide + L-Glutamine + H2O => ADP + 2-(Formamido)-N1-(5-phospho-D-ribosyl)acetamidine + L-Glutamate + 2 H+ + Phosphate  (cytosol)
   Genes: k141_49_127
   Rhea 17129, 17130; MetaNetX MNXR138721

7. Phosphoribosylaminoimidazole synthetase (PRAIS_1), EC 6.3.3.1
   ATP + 2-(Formamido)-N1-(5-phospho-D-ribosyl)acetamidine => ADP + 5-amino-1-(5-phospho-D-ribosyl)imidazole + H+ + Phosphate  (cytosol)
   Genes: k141_49_143
   Rhea 23032, 23033; MetaNetX MNXR138720

8. Uricase (URIC), EC 1.7.3.3
   2 H2O + O2 + Urate => Allantoin + CO2 + Hydrogen peroxide  (cytosol)
   Rhea 30651, 30652; MetaNetX MNXR105159

Genes: k141_49_67, k141_49_143, k141_49_127